Pentose phosphate pathway in Methylococcus capsulatus str. Bath
Subsystem of Methylococcus_capsulatus_Bath-GEM_v1.0 (Riemer1818/cattlelyst_models_2021), a genome-scale metabolic model of Methylococcus capsulatus str. Bath. It holds 13 reactions and 14 genes.
The model file names no subsystems; reactions are grouped by the subsystem or pathway that their identifiers have in BiGG, VMH, KEGG or MetaCyc, so a group may be only a fragment of its pathway.

reaction | equation | compartment | EC | gene rule | PMID
1 H(+) + 1 6-O-phosphono-D-glucono-1,5-lactone + 1 NADPH = 1 NADP(+) + 1 beta-D-glucose 6-phosphate(2-) | beta-D-glucose 6-phosphate(2-) + NADP(+) => 6-O-phosphono-D-glucono-1,5-lactone + H(+) + NADPH | cytosol | - | zwf or zwf | -
6-phosphogluconolactonase | 6-O-phosphono-D-glucono-1,5-lactone + H2O => 6-phosphonatooxy-D-gluconate + H(+) | cytosol | 3.1.1.31 | pgl or pgl | -
6-phosphogluconate dehydratase | 6-phosphonatooxy-D-gluconate => 2-dehydro-3-deoxy-6-phosphonato-D-gluconate(3-) + H2O | cytosol | 4.2.1.12 | edd | -
2-dehydro-3-deoxy-phosphogluconate aldolase | 2-dehydro-3-deoxy-6-phosphonato-D-gluconate(3-) => D-glyceraldehyde 3-phosphate + pyruvate | cytosol | 4.1.2.14, 4.1.2.55 | MCA_RS00190 | -
Transaldolase | D-erythrose 4-phosphate(2-) + beta-D-fructofuranose 6-phosphate(2-) <=> D-glyceraldehyde 3-phosphate + sedoheptulose 7-phosphate(2-) | cytosol | 2.2.1.2 | MCA_RS14935 | -
Transketolase | D-ribose 5-phosphate + D-xylulose 5-phosphate(2-) <=> D-glyceraldehyde 3-phosphate + sedoheptulose 7-phosphate(2-) | cytosol | 2.2.1.1 | tkt or tkt | -
Transketolase | beta-D-fructofuranose 6-phosphate(2-) + D-glyceraldehyde 3-phosphate <=> D-erythrose 4-phosphate(2-) + D-xylulose 5-phosphate(2-) | cytosol | 2.2.1.1 | tkt or tkt | -
Sedoheptulose 1,7-bisphosphate D-glyceraldehyde-3-phosphate-lyase | glycerone phosphate + D-erythrose 4-phosphate(2-) <=> sedoheptulose 1,7-bisphosphate(4-) | cytosol | 4.1.2, 4.1.2.13 | fba or fba | -
Phosphoketolase | phosphate + D-xylulose 5-phosphate(2-) => acetyl phosphate(2-) + D-glyceraldehyde 3-phosphate + H2O | cytosol | - | MCA_RS07795 | -
Ribulose 5-phosphate 3-epimerase | D-ribulose 5-phosphate(2-) <=> D-xylulose 5-phosphate(2-) | cytosol | 5.1.3.1 | rpe | -
Phosphogluconate dehydrogenase | 6-phosphonatooxy-D-gluconate + NADP(+) => CO(2) + NADPH + D-ribulose 5-phosphate(2-) | cytosol | 1.1.1.351, 1.1.1.44 | gndA | -
3-hexulose-6-phosphate synthase | formaldehyde + D-ribulose 5-phosphate(2-) <=> Arabino-3-hexulose-6-P | cytosol | - | hxlAB or hxlA or hxlA | -
Ribose-5-phosphate isomerase | D-ribose 5-phosphate <=> D-ribulose 5-phosphate(2-) | cytosol | 5.3.1.6 | rpiB or rpiA | -

Genes: MCA_RS00190, edd, fba, zwf, gndA, hxlAB, hxlA, pgl, MCA_RS07795, rpe, rpiB, rpiA, MCA_RS14935, tkt